Sulfur cycle - Borreliella burgdorferi JD1
KEGG pathway bbj01320
Organism: Borreliella burgdorferi JD1 (Prokaryotes > Bacteria > Spirochaetota > Borreliella)
Derived from the reference map by orthology, which does not show that the pathway is active here.
Only part of this genome's gene assignments is listed here.
Class: Pathway map

[Reactions]
- Links Hydrogen sulfide and Sulfur. Hydrogen sulfide + NAD+ <=> Sulfur + NADH + H+ (R10419, EC 1.8.1.18). Catalysed by CoA-dependent NAD(P)H sulfur oxidoreductase: cdr (BbuJD1_0728).
- Links Hydrogen sulfide and Sulfur. Hydrogen sulfide + NADP+ <=> Sulfur + NADPH + H+ (R10438, EC 1.8.1.18). Catalysed by CoA-dependent NAD(P)H sulfur oxidoreductase: cdr.

[Modules complete in this genome]
- Sulfur reduction, sulfur => sulfide (M00986)
